# Cardiolipin Biosynthesis CL(18:2(9Z,12Z)/18:4(6Z,9Z,12Z,15Z)/14:0/14:0) (SMP0217770)

Organism: Homo sapiens
Category: Metabolite Pathway / Metabolic

## Summary
Cardiolipin (CL) is an important component of the inner mitochondrial membrane where it constitutes about 20% of the total lipid composition. It is essential for the optimal function of numerous enzymes that are involved in mitochondrial energy metabolism (Wikipedia). Cardiolipin biosynthesis occurs mainly in the mitochondria, but there also exists an alternative synthesis route for CDP-diacylglycerol that takes place in the endoplasmic reticulum. This second route may supplement this pathway. All membrane-localized enzymes are coloured dark green in the image. First, dihydroxyacetone phosphate (or glycerone phosphate) from glycolysis is used by the cytosolic enzyme glycerol-3-phosphate dehydrogenase [NAD(+)] to synthesize sn-glycerol 3-phosphate. Second, the mitochondrial outer membrane enzyme glycerol-3-phosphate acyltransferase esterifies an acyl-group to the sn-1 position of sn-glycerol 3-phosphate to form 1-acyl-sn-glycerol 3-phosphate (lysophosphatidic acid or LPA). Third, the enzyme 1-acyl-sn-glycerol-3-phosphate acyltransferase converts LPA into phosphatidic acid (PA or 1,2-diacyl-sn-glycerol 3-phosphate) by esterifying an acyl-group to the sn-2 position of the glycerol backbone. PA is then transferred to the inner mitochondrial membrane to continue cardiolipin synthesis. Fourth, magnesium-dependent phosphatidate cytidylyltransferase catalyzes the conversion of PA into CDP-diacylglycerol. Fifth, CDP-diacylglycerol--glycerol-3-phosphate 3-phosphatidyltransferase synthesizes phosphatidylglycerophosphate (PGP). Sixth, phosphatidylglycerophosphatase and protein-tyrosine phosphatase dephosphorylates PGP to form phosphatidylglycerol (PG). Last, cardiolipin synthase catalyzes the synthesis of cardiolipin by transferring a phosphatidyl group from a second CDP-diacylglycerol to PG. It requires a divalent metal cation cofactor.

## References
PMID 16678169, PMID 21173190, PMID 22409430, PMID 16460752, PMID 24549054, PMID 7772607, PMID 14702039, PMID 17974005